AGORA 1.03 Anaerobaculum hydrogeniformans OS1, ATCC BAA-1850: Arginine and proline metabolism
Organism: Anaerobaculum hydrogeniformans OS1, ATCC BAA-1850
19 reactions and 29 genes.

- N(2)-acetyl-L-ornithine + 2-Oxoglutarate <=> 2-acetamido-5-oxopentanoate + L-glutamate(1-) in the cytosol. acetylornithine transaminase (EC 2.6.1.11), encoded by 592015.5.peg.469.
- N(2)-acetyl-L-ornithine + L-glutamate(1-) <=> N-acetyl-L-glutamate(2-) + Ornithine in the cytosol. ornithine transacetylase (EC 2.3.1.35), encoded by 592015.5.peg.1205 or 592015.5.peg.1337 or 592015.5.peg.2309 or 592015.5.peg.2310 or 592015.5.peg.2348 or 592015.5.peg.470.
- N-acetyl-L-glutamate(2-) + ATP => N-acetyl-L-gamma-glutamyl phosphate(3-) + ADP in the cytosol. acetylglutamate kinase (EC 2.7.2.8), encoded by 592015.5.peg.468.
- Ornithine => Ammonium + L-proline in the cytosol. ornithine cyclodeaminase (EC 4.3.1.12), encoded by 592015.5.peg.2076.
- Nicotinamide adenine dinucleotide phosphate + L-proline <=> 1-Pyrroline-5-carboxylate + 2 proton + Nicotinamide adenine dinucleotide phosphate - reduced in the cytosol. L-ProlineNADP+ 5-oxidoreductase, encoded by 592015.5.peg.2260.
- Nicotinamide adenine dinucleotide + L-proline => 1-Pyrroline-5-carboxylate + 2 proton + Nicotinamide adenine dinucleotide - reduced in the cytosol. L-ProlineNAD+ 5-Oxidoreductase (EC 1.5.1.2, 1.5.99.8), encoded by 592015.5.peg.2260.
- S-Adenosyl-L-methionine + proton <=> S-Adenosylmethioninamine + carbon dioxide in the cytosol. Adenosylmethionine decarboxylase, encoded by 592015.5.peg.1036 or 592015.5.peg.858.
- agmatinium(2+) + Water => Putrescine + Urea in the cytosol. agmatinase (EC 3.5.3.11), encoded by 592015.5.peg.859.
- Allophanate + Water + 3 proton => 2 carbon dioxide + 2 Ammonium in the cytosol. allophanate hydrolase (EC 3.5.1.54), encoded by 592015.5.peg.2198 and 592015.5.peg.2199 and 592015.5.peg.2200.
- 4-Guanidinobutanamide + Water => 4-Guanidinobutanoate + Ammonium in the cytosol. amidase (EC 3.5.1.4), encoded by 592015.5.peg.1763 or 592015.5.peg.88.
- Water + 2-Phenylacetamide => Ammonium + phenylacetate in the cytosol. amidase (EC 3.5.1.11, 3.5.1.4), encoded by 592015.5.peg.1763 or 592015.5.peg.88.
- Acetamide + Water => acetate + Ammonium in the cytosol. amidase (EC 3.5.1.4), encoded by 592015.5.peg.1763 or 592015.5.peg.88.
- Acrylamide + Water => acrylate + Ammonium in the cytosol. amidase (EC 3.5.1.4), encoded by 592015.5.peg.1763 or 592015.5.peg.88.
- L-argininium(1+) + Water => L-citrulline + Ammonium in the cytosol. Arginine deiminase, encoded by 592015.5.peg.857.
- ATP + carbon dioxide + Ammonium => ADP + Carbamoyl phosphate + 2 proton in the cytosol. Carbamate kinase, encoded by 592015.5.peg.1372.
- N(2)-acetyl-L-ornithine + Carbamoyl phosphate => N-Acetyl-L-citrulline + hydrogenphosphate in the cytosol. N-acetylornithine carbamoyltransferase, encoded by 592015.5.peg.1333 or 592015.5.peg.856.
- 2-Oxoglutarate + erythro-4-hydroxy-L-glutamate(1-) => 4-hydroxy-2-oxoglutarate(2-) + L-glutamate(1-) in the cytosol. L-Erythro-4-Hydroxyglutamate:2-Oxoglutarate Aminotransferase (EC 2.6.1.23), encoded by 592015.5.peg.1300 or 592015.5.peg.1371 or 592015.5.peg.1637 or 592015.5.peg.2229 or 592015.5.peg.2239.
- 4-hydroxy-2-oxoglutarate(2-) <=> glyoxylate + pyruvate in the cytosol. 2-dehydro-3-deoxy-phosphogluconate aldolase (EC 4.1.3.16, 4.1.3.42), encoded by 592015.5.peg.2166.
- 5-Methylthio-5-deoxy-D-ribose 1-phosphate <=> 5-Methylthio-5-deoxy-D-ribulose 1-phosphate in the cytosol. 5-Methylthioribose-1-Phosphate Isomerase (EC 5.3.1.23), encoded by 592015.5.peg.734.